Glycine, serine and threonine metabolism in [Mycoplasma] sp. CAG:472 (metagenomic species pangenome msp_0985)
Subsystem of Gut microbiome atlas model msp_0985, a genome-scale metabolic model of [Mycoplasma] sp. CAG:472 (metagenomic species pangenome msp_0985). It holds 14 reactions.
The model file names no subsystems; reactions are grouped by the subsystem or pathway that their identifiers have in BiGG, VMH, KEGG or MetaCyc, so a group may be only a fragment of its pathway.

reaction | equation | compartment | EC | gene rule | PMID
ATP:L-aspartate 4-phosphotransferase | ATP + L-Aspartate + H+ ⇌ ADP + 4-Phospho-L-aspartate | cytosol | 2.7.2.4 | - | -
L-Aspartate-4-semialdehyde:NADP+ oxidoreductase (phosphorylating) | NADP + Phosphate + L-Aspartate4-semialdehyde ⇌ NADPH + 4-Phospho-L-aspartate | cytosol | 1.2.1.11 | - | -
L-Cystathionine Lysteine-lyase (deaminating) | H2O + Cystathionine ⇌ NH3 + L-Cysteine + 2-Oxobutyrate | cytosol | 4.4.1.1 | - | -
O-Phospho-L-homoserine phospho-lyase (adding water) | H2O + O-Phospho-L-homoserine → Phosphate + H+ + L-Threonine | cytosol | 4.2.3.1, 4.2.99.2 | - | -
3-Phospho-D-glycerate:NAD+ 2-oxidoreductase | NADH + H+ + 3-Phosphonooxypyruvate → NAD + 3-Phosphoglycerate | cytosol | 1.1.1.95 | - | -
L-Homoserine:NAD+ oxidoreductase | NADH + H+ + L-Aspartate4-semialdehyde → NAD + L-Homoserine | cytosol | 1.1.1.3 | - | -
L-Homoserine:NADP+ oxidoreductase | NADPH + H+ + L-Aspartate4-semialdehyde → NADP + L-Homoserine | cytosol | 1.1.1.3 | - | -
L-2,4-diaminobutyrate:2-oxoglutarate 4-aminotransferase | L-Glutamate + L-Aspartate4-semialdehyde ⇌ 2-Oxoglutarate + L-2,4-Diaminobutyrate | cytosol | 2.6.1.76 | - | -
L-2,4-diaminobutanoate carboxy-lyase | H+ + L-2,4-Diaminobutyrate → CO2 + 1,3-Propanediamine | cytosol | 4.1.1.86 | - | -
L-serine ammonia-lyase | L-Serine → NH3 + Pyruvate | cytosol | 4.2.1.13, 4.3.1.15, 4.3.1.17, 4.3.1.19 | - | -
L-Serine:glyoxylate aminotransferase | Glyoxalate + L-Serine ⇌ Glycine + Hydroxypyruvate | cytosol | 2.6.1.45 | - | -
5,10-Methylenetetrahydrofolate:glycine hydroxymethyltransferase | H2O + Glycine + 5-10-Methylenetetrahydrofolate ⇌ L-Serine + Tetrahydrofolate | cytosol | 2.1.2.1 | - | -
CDPdiacylglycerol:L-serine 3-O-phosphatidyltransferase | L-Serine + CDP-diacylglycerol → CMP + H+ + ps_BS | cytosol | 2.7.8.8 | - | -
D-Glycerate:NADP+ 2-oxidoreductase | NADH + H+ + Hydroxypyruvate → NAD + Glycerate | cytosol | 1.1.1.26, 1.1.1.29, 1.1.1.81 | - | -